AGORA2 Campylobacter upsaliensis JV21: Exchange/demand reaction
Organism: Campylobacter upsaliensis JV21
96 reactions and 97 genes.

1. Demand for ATP, Cytosolic (DM_atp_c_)
   ATP + Water -> ADP + proton + hydrogenphosphate  (cytosol)

2. DNA replication (dreplication)
   -> DNA replication  (cytosol)
   Genes: (888826.3.peg.113 and 888826.3.peg.1221 and 888826.3.peg.1309 and 888826.3.peg.1322 and 888826.3.peg.1323 and 888826.3.peg.1324 and 888826.3.peg.1363 and 888826.3.peg.1523 and 888826.3.peg.36 and 888826.3.peg.672 and 888826.3.peg.759) or (888826.3.peg.113 and 888826.3.peg.1309 and 888826.3.peg.1322 and 888826.3.peg.1323 and 888826.3.peg.1324 and 888826.3.peg.1363 and 888826.3.peg.1523 and 888826.3.peg.188 and 888826.3.peg.36 and 888826.3.peg.672 and 888826.3.peg.759)

3. Protein biosynthesis (pbiosynthesis)
   -> Protein biosynthesis  (cytosol)
   Genes: 888826.3.peg.10 and 888826.3.peg.1099 and 888826.3.peg.11 and 888826.3.peg.1100 and 888826.3.peg.1259 and 888826.3.peg.1261 and 888826.3.peg.1262 and 888826.3.peg.1263 and 888826.3.peg.1264 and 888826.3.peg.1265 and 888826.3.peg.1266 and 888826.3.peg.1267 and 888826.3.peg.1268 and 888826.3.peg.1269 and 888826.3.peg.1270 and 888826.3.peg.1271 and 888826.3.peg.1272 and 888826.3.peg.1273 and 888826.3.peg.1274 and 888826.3.peg.1275 and 888826.3.peg.1276 and 888826.3.peg.1277 and 888826.3.peg.1278 and 888826.3.peg.1279 and 888826.3.peg.1280 and 888826.3.peg.1302 and 888826.3.peg.1351 and 888826.3.peg.1352 and 888826.3.peg.1394 and 888826.3.peg.1461 and 888826.3.peg.1462 and 888826.3.peg.1472 and 888826.3.peg.1535 and 888826.3.peg.1574 and 888826.3.peg.1586 and 888826.3.peg.1589 and 888826.3.peg.196 and 888826.3.peg.272 and 888826.3.peg.329 and 888826.3.peg.339 and 888826.3.peg.35 and 888826.3.peg.37 and 888826.3.peg.383 and 888826.3.peg.401 and 888826.3.peg.41 and 888826.3.peg.42 and 888826.3.peg.449 and 888826.3.peg.480 and 888826.3.peg.523 and 888826.3.peg.548 and 888826.3.peg.552 and 888826.3.peg.558 and 888826.3.peg.582 and 888826.3.peg.583 and 888826.3.peg.64 and 888826.3.peg.649 and 888826.3.peg.652 and 888826.3.peg.694 and 888826.3.peg.776 and 888826.3.peg.810 and 888826.3.peg.817 and 888826.3.peg.850 and 888826.3.peg.899 and 888826.3.peg.900 and 888826.3.peg.907 and 888826.3.peg.908 and 888826.3.peg.909 and 888826.3.peg.913 and 888826.3.peg.932 and 888826.3.peg.972 and 888826.3.peg.974 and 888826.3.peg.975 and 888826.3.peg.976

4. RNA transcription (rtranscription)
   -> RNA transcription  (cytosol)
   Genes: (888826.3.peg.1521 and 888826.3.peg.1526 and 888826.3.peg.308 and 888826.3.peg.424 and 888826.3.peg.479 and 888826.3.peg.549 and 888826.3.peg.591 and 888826.3.peg.845 and 888826.3.peg.905 and 888826.3.peg.906 and 888826.3.peg.973) or (888826.3.peg.1526 and 888826.3.peg.225 and 888826.3.peg.308 and 888826.3.peg.424 and 888826.3.peg.479 and 888826.3.peg.549 and 888826.3.peg.591 and 888826.3.peg.845 and 888826.3.peg.905 and 888826.3.peg.906 and 888826.3.peg.973)

Boundary reactions, cytosol, leaves the system: 4-Hydroxy-benzyl alcohol; 5-deoxyribose; S-Adenosyl-4-methylthio-2-oxobutanoate; Sodium; Biotin; 5-Deoxyadenosine; L-homocysteine; KDO(2)-lipid IV(A) with laurate; [ThiS protein].

Boundary reactions, extracellular space, both ways: 7-Aminoclonazepam; Acetate; Acetoacetate; 2-Oxoglutarate; L-alanyl-L-aspartate; L-alanyl-L-glutamine; L-alanyl-L-glutamate; L-alanylglycine; L-alanyl-L-histidine; L-alanyl-L-leucine; L-alanyl-L-threonine; 7-Amino Nitrozepam; D-Arabinose; L-asparagine; arsenite; arsenate; L-aspartate; Butyrate; calcium(2+); Cadmium; L-cysteinylglycine; Chloramphenicol; Citrate; Chloride; Carbon dioxide; Co2+; Cu2+; Clonazepam; Fe2+; Fe3+; Fumarate; Glycyl-L-asparagine; Glycyl-L-aspartate; Gly-Cys; Glycyl-L-glutamine; Glycyl-L-glutamate; Glycylleucine; Glycyl-L-methionine; Glycylphenylalanine; Glycylproline; Glycyl-L-tyrosine; proton; Water; L-histidine; L-isoleucine; potassium; L-lactate; L-leucine; L-lysine; L-malate; methanol; D-Methionine; L-methionine; L-methionyl-L-alanine; L-Methionine Sulfoxide; magnesium; Mn2+; Menaquinone 8; Sodium; Nitrosochloramphenicol; Ammonium; NMN; Nitrite; Nitrate; Nitrazepam, Benzalin, Neozepam; O2; p-Cresol; L-phenylalanine; hydrogenphosphate; Pimelate; (R)-Pantothenate; Diphosphate; L-proline; Pyridoxal; Pyruvate; L-serine; sulfate; Succinate; L-valine; Zinc.

Boundary reactions, cytosol, both ways: Produced biomass; Sulfur; Thiocarboxy-[ThiS protein].

Genes: 888826.3.peg.113, 888826.3.peg.1221, 888826.3.peg.1309, 888826.3.peg.1322, 888826.3.peg.1323, 888826.3.peg.1324, 888826.3.peg.1363, 888826.3.peg.1523, 888826.3.peg.36, 888826.3.peg.672, 888826.3.peg.759, 888826.3.peg.188, 888826.3.peg.10, 888826.3.peg.1099, 888826.3.peg.11, 888826.3.peg.1100, 888826.3.peg.1259, 888826.3.peg.1261, 888826.3.peg.1262, 888826.3.peg.1263, 888826.3.peg.1264, 888826.3.peg.1265, 888826.3.peg.1266, 888826.3.peg.1267, 888826.3.peg.1268, 888826.3.peg.1269, 888826.3.peg.1270, 888826.3.peg.1271, 888826.3.peg.1272, 888826.3.peg.1273, 888826.3.peg.1274, 888826.3.peg.1275, 888826.3.peg.1276, 888826.3.peg.1277, 888826.3.peg.1278, 888826.3.peg.1279, 888826.3.peg.1280, 888826.3.peg.1302, 888826.3.peg.1351, 888826.3.peg.1352, 888826.3.peg.1394, 888826.3.peg.1461, 888826.3.peg.1462, 888826.3.peg.1472, 888826.3.peg.1535, 888826.3.peg.1574, 888826.3.peg.1586, 888826.3.peg.1589, 888826.3.peg.196, 888826.3.peg.272, 888826.3.peg.329, 888826.3.peg.339, 888826.3.peg.35, 888826.3.peg.37, 888826.3.peg.383, 888826.3.peg.401, 888826.3.peg.41, 888826.3.peg.42, 888826.3.peg.449, 888826.3.peg.480, 888826.3.peg.523, 888826.3.peg.548, 888826.3.peg.552, 888826.3.peg.558, 888826.3.peg.582, 888826.3.peg.583, 888826.3.peg.64, 888826.3.peg.649, 888826.3.peg.652, 888826.3.peg.694, 888826.3.peg.776, 888826.3.peg.810, 888826.3.peg.817, 888826.3.peg.850, 888826.3.peg.899, 888826.3.peg.900, 888826.3.peg.907, 888826.3.peg.908, 888826.3.peg.909, 888826.3.peg.913, 888826.3.peg.932, 888826.3.peg.972, 888826.3.peg.974, 888826.3.peg.975, 888826.3.peg.976, 888826.3.peg.1521, 888826.3.peg.1526, 888826.3.peg.308, 888826.3.peg.424, 888826.3.peg.479, 888826.3.peg.549, 888826.3.peg.591, 888826.3.peg.845, 888826.3.peg.905, 888826.3.peg.906, 888826.3.peg.973, 888826.3.peg.225